2-Oxocarboxylic acid metabolism - Streptomyces cyclosori cg36
KEGG pathway aliq01210
Organism: Streptomyces cyclosori cg36
Genes are placed on KEGG's reference pathway by orthology. The organism may not use every step.
Only part of this genome's gene assignments is listed here.
Class: Pathway map

2-Oxocarboxylic acids, also called 2-oxo acids and alpha-keto acids, are the most elementary set of metabolites that includes pyruvate (2-oxopropanoate), 2-oxobutanoate, oxaloacetate (2-oxosuccinate) and 2-oxoglutarate. This diagram illustrates the architecture of chain extension and modification reaction modules for 2-oxocarboxylic acids. The chain extension module RM001 is a tricarboxylic pathway where acetyl-CoA derived carbon is used to extend the chain length by one. The chain modification modules RM002 (including RM032) and RM033, together with a reductive amination step (RC00006 or RC00036), generate basic and branched-chain amino acids, respectively. The modification module RM030 is used in the biosynthesis of glucosinolates, a class of plant secondary metabolites, for conversion to oxime followed by addition of thio-glucose moiety. Furthermore, the chain extension from 2-oxoadipate to 2-oxosuberate is followed by coenzyme B biosynthesis in methonogenic archaea.

## Reactions
  Pyruvate => (S)-2-Acetolactate. (S)-2-Acetolactate + CO2 <=> 2 Pyruvate (R00226, EC 2.2.1.6). Catalysed by acetolactate synthase I/III small subunit: ilvN (AB5J87_10690).
  2-Oxobutanoate => (S)-2-Aceto-2-hydroxybutanoate. Pyruvate + 2-Oxobutanoate <=> (S)-2-Aceto-2-hydroxybutanoate + CO2 (R08648, EC 2.2.1.6). Catalysed by acetolactate synthase I/III small subunit: ilvN.
  N-Acetyl-L-glutamate => N-Acetyl-L-glutamate 5-phosphate. ATP + N-Acetyl-L-glutamate <=> ADP + N-Acetyl-L-glutamate 5-phosphate (R02649, EC 2.7.2.8). Catalysed by acetylglutamate kinase: argB (AB5J87_28865).
  N-Acetyl-L-glutamate 5-phosphate => N-Acetyl-L-glutamate 5-semialdehyde. N-Acetyl-L-glutamate 5-semialdehyde + Orthophosphate + NADP+ <=> N-Acetyl-L-glutamate 5-phosphate + NADPH + H+ (R03443, EC 1.2.1.38). Catalysed by N-acetyl-gamma-glutamyl-phosphate reductase: argC (AB5J87_28855).
  2-Oxoglutarate => Succinyl-CoA. 2-Oxoglutarate + CoA + NAD+ <=> Succinyl-CoA + CO2 + NADH + H+ (R08549, EC 1.2.1.105). Catalysed by dihydrolipoyl dehydrogenase: lpdA (AB5J87_25220), lpdA (AB5J87_31130).
  2-Oxoadipate => Glutaryl-CoA. 2-Oxoadipate + CoA + NAD+ <=> Glutaryl-CoA + CO2 + NADH + H+ (R01933, EC 1.2.1.-). Catalysed by dihydrolipoyl dehydrogenase: lpdA.
  Pyruvate => Acetyl-CoA. Pyruvate + CoA + NAD+ <=> Acetyl-CoA + CO2 + NADH + H+ (R00209, EC 1.2.1.104). Catalysed by pyruvate dehydrogenase E1 component: aceE (AB5J87_24265), aceE (AB5J87_25205); dihydrolipoyl dehydrogenase: lpdA.
  3-Methyl-2-oxobutanoic acid => 2-Methylpropanoyl-CoA. 3-Methyl-2-oxobutanoic acid + CoA + NAD+ <=> 2-Methylpropanoyl-CoA + CO2 + NADH + H+ (R01210, EC 1.2.1.25). Catalysed by 2-oxoisovalerate dehydrogenase E1 component subunit alpha: pdhA (AB5J87_18410), pdhA (AB5J87_18480); dihydrolipoyl dehydrogenase: lpdA.
  (S)-3-Methyl-2-oxopentanoic acid => (S)-2-Methylbutanoyl-CoA. (S)-3-Methyl-2-oxopentanoic acid + CoA + NAD+ <=> (S)-2-Methylbutanoyl-CoA + CO2 + NADH + H+ (R03171, EC 1.2.1.25). Catalysed by 2-oxoisovalerate dehydrogenase E1 component subunit alpha: pdhA; dihydrolipoyl dehydrogenase: lpdA.
  4-Methyl-2-oxopentanoate => 3-Methylbutanoyl-CoA. 4-Methyl-2-oxopentanoate + CoA + NAD+ <=> 3-Methylbutanoyl-CoA + CO2 + NADH + H+ (R01651, EC 1.2.1.25). Catalysed by 2-oxoisovalerate dehydrogenase E1 component subunit alpha: pdhA; dihydrolipoyl dehydrogenase: lpdA.
